240612_draft_model (AzizBenA/iABA974_SoF1_GEM): Glutathione metabolism
Organism: an organism or community that the file does not name
3 reactions and 5 genes.
The model file names no subsystems; reactions are grouped by the subsystem or pathway that their identifiers have in BiGG, VMH, KEGG or MetaCyc, so a group may be only a fragment of its pathway.

- 2 Reduced glutathione + Hydrogen peroxide → Oxidized glutathione + 2 H2O in the cytosol. Glutathione peridoxase (EC 1.11.1.9), encoded by AAFOLC_06665.
- Reduced glutathione + H2O → Cys Gly + L-Glutamate in the cytosol. Glutathione hydralase (periplasmic) (EC 3.4.19.13), encoded by AAFOLC_00205.
- 5-Oxoproline + ATP + 2 H2O → ADP + L-Glutamate + H+ + Phosphate in the cytosol. 5-Oxoproline amidohydrolase (ATP-hydrolysing) (ir) (EC 3.5.2.9), encoded by AAFOLC_03820 or (AAFOLC_01805 and AAFOLC_01810).

Genes: AAFOLC_06665, AAFOLC_00205, AAFOLC_03820, AAFOLC_01805, AAFOLC_01810